tarmodelcandida_based on seq (hongzhonglu/AlphaGEM): Biosynthesis of unsaturated fatty acids
Organism: an organism or community that the file does not name
41 reactions and 7 genes.

1. peroxisomal acyl-CoA thioesterase (r_0844), EC 3.1.2.2
   decanoyl-CoA + H2O => coenzyme A + decanoate + H+  (compartment p)
   Genes: A0A1D8PHJ4
   Evidence: PMID 10092594
   MetaNetX MNXR122908

2. peroxisomal acyl-CoA thioesterase (r_0845), EC 3.1.2.2
   H2O + lauroyl-CoA => coenzyme A + H+ + laurate  (compartment p)
   Genes: A0A1D8PHJ4
   Evidence: PMID 10092594
   MetaNetX MNXR122907

3. peroxisomal acyl-CoA thioesterase (r_0847), EC 3.1.2.2
   H2O + palmitoyl-CoA => coenzyme A + H+ + palmitate  (compartment p)
   Genes: A0A1D8PHJ4
   Evidence: PMID 10092594
   KEGG R01274; MetaNetX MNXR99131

4. peroxisomal acyl-CoA thioesterase (r_0848), EC 3.1.2.2
   H2O + myristoyl-CoA => coenzyme A + H+ + myristate  (compartment p)
   Genes: A0A1D8PHJ4
   Evidence: PMID 10092594
   MetaNetX MNXR122906

5. peroxisomal acyl-CoA thioesterase (r_0849), EC 3.1.2.2
   H2O + stearoyl-CoA => coenzyme A + H+ + stearate  (compartment p)
   Genes: A0A1D8PHJ4
   Evidence: PMID 10092594
   KEGG R08174; MetaNetX MNXR99133

6. peroxisomal acyl-CoA thioesterase (r_0850), EC 3.1.2.2
   H2O + octanoyl-CoA => coenzyme A + H+ + octanoate  (compartment p)
   Genes: A0A1D8PHJ4
   Evidence: PMID 10092594
   MetaNetX MNXR99140

7. enoyl-ACP reductase (butanoyl-ACP) (r_2151), EC 1.3.1.104
   H+ + NADPH + trans-but-2-enoyl-ACP => NADP(+) + butanoyl-ACP  (mitochondrion)
   Genes: A0A1D8PIW1
   Evidence: PMID 11509667

8. enoyl-ACP reductase (hexanoyl-ACP) (r_2152), EC 1.3.1.104
   H+ + NADPH + trans-hex-2-enoyl-ACP => NADP(+) + hexanoyl-ACP  (mitochondrion)
   Genes: A0A1D8PIW1
   Evidence: PMID 11509667

9. enoyl-ACP reductase (octanoyl-ACP) (r_2153), EC 1.3.1.104
   H+ + NADPH + trans-oct-2-enoyl-ACP => NADP(+) + octanoyl-ACP  (mitochondrion)
   Genes: A0A1D8PIW1
   Evidence: PMID 11509667

10. B-ketoacyl-CoA reductase ((S)-3-hydroxytetradecanoyl-CoA) (r_2161), EC 1.1.1.330
   H+ + 3-oxotetradecanoyl-CoA + NADPH => NADP(+) + (S)-3-hydroxytetradecanoyl-CoA  (erm)
   Genes: Q59V93
   Evidence: PMID 22345606

11. B-hydroxyacyl-CoA dehydratase (trans-tetradec-2-enoyl-CoA) (r_2168), EC 4.2.1.134
   (S)-3-hydroxytetradecanoyl-CoA <=> H2O + trans-tetradec-2-enoyl-CoA  (erm)
   Genes: G1UB62
   Evidence: PMID 22345606
   KEGG R04740; MetaNetX MNXR97891

12. trans-2-enoyl-CoA reductase (n-C14:0CoA) (r_2175), EC 1.3.1.93
   H+ + NADPH + trans-tetradec-2-enoyl-CoA => myristoyl-CoA + NADP(+)  (erm)
   Genes: A0A1D8PCD8
   Evidence: PMID 22345606
   KEGG R03989; MetaNetX MNXR95374

13. B-ketoacyl-CoA reductase ((S)-3-hydroxypalmitoyl-CoA) (r_2162), EC 1.1.1.330
   H+ + 3-oxopalmitoyl-CoA + NADPH => NADP(+) + (S)-3-hydroxypalmitoyl-CoA  (erm)
   Genes: Q59V93
   Evidence: PMID 22345606

14. B-hydroxyacyl-CoA dehydratase (trans-hexadec-2-enoyl-CoA) (r_2169), EC 4.2.1.134
   (S)-3-hydroxypalmitoyl-CoA <=> H2O + trans-hexadec-2-enoyl-CoA  (erm)
   Genes: G1UB62
   Evidence: PMID 22345606

15. trans-2-enoyl-CoA reductase (n-C16:0CoA) (r_2176), EC 1.3.1.93
   H+ + NADPH + trans-hexadec-2-enoyl-CoA => palmitoyl-CoA + NADP(+)  (erm)
   Genes: A0A1D8PCD8
   Evidence: PMID 22345606

16. elongase II (3-oxooctadecanoyl-CoA) (r_2156), EC 2.3.1.199
   malonyl-CoA + H+ + palmitoyl-CoA => carbon dioxide + coenzyme A + 3-oxooctadecanoyl-CoA  (erm)
   Genes: A0A1D8PGU2
   Evidence: PMID 22345606
   KEGG R07758; MetaNetX MNXR94939

17. B-ketoacyl-CoA reductase (3-hydroxyoctadecanoyl-CoA) (r_2163), EC 1.1.1.330
   H+ + 3-oxooctadecanoyl-CoA + NADPH => NADP(+) + 3-hydroxyoctadecanoyl-CoA  (erm)
   Genes: Q59V93
   Evidence: PMID 22345606
   KEGG R07759; MetaNetX MNXR103465

18. B-hydroxyacyl-CoA dehydratase (trans-octadec-2-enoyl-CoA) (r_2170), EC 4.2.1.134
   3-hydroxyoctadecanoyl-CoA <=> H2O + trans-octadec-2-enoyl-CoA  (erm)
   Genes: G1UB62
   Evidence: PMID 22345606
   KEGG R07760; MetaNetX MNXR103466

19. trans-2-enoyl-CoA reductase (n-C18:0CoA) (r_2177), EC 1.3.1.93
   H+ + NADPH + trans-octadec-2-enoyl-CoA => stearoyl-CoA + NADP(+)  (erm)
   Genes: A0A1D8PCD8
   Evidence: PMID 22345606
   KEGG R07761; MetaNetX MNXR97895

20. elongase II or III (3-oxoicosanoyl-CoA) (r_2157), EC 2.3.1.199
   malonyl-CoA + H+ + stearoyl-CoA => carbon dioxide + coenzyme A + 3-oxoicosanoyl-CoA  (erm)
   Genes: A0A1D8PGU2
   Evidence: PMID 22345606
   MetaNetX MNXR103450

21. B-ketoacyl-CoA reductase (3-hydroxyicosanoyl-CoA) (r_2164), EC 1.1.1.330
   H+ + 3-oxoicosanoyl-CoA + NADPH => NADP(+) + 3-hydroxyicosanoyl-CoA  (erm)
   Genes: Q59V93
   Evidence: PMID 22345606
   MetaNetX MNXR103451

22. B-hydroxyacyl-CoA dehydratase (trans-icos-2-enoyl-CoA) (r_2171), EC 4.2.1.134
   3-hydroxyicosanoyl-CoA <=> H2O + trans-icos-2-enoyl-CoA  (erm)
   Genes: G1UB62
   Evidence: PMID 22345606

23. trans-2-enoyl-CoA reductase (n-C20:0CoA) (r_2178), EC 1.3.1.93
   H+ + NADPH + trans-icos-2-enoyl-CoA => icosanoyl-CoA + NADP(+)  (erm)
   Genes: A0A1D8PCD8
   Evidence: PMID 22345606

24. elongase II or III (3-oxodocosanoyl-CoA) (r_2158), EC 2.3.1.199
   malonyl-CoA + H+ + icosanoyl-CoA => carbon dioxide + coenzyme A + 3-oxodocosanoyl-CoA  (erm)
   Genes: A0A1D8PGU2
   Evidence: PMID 22345606

25. B-ketoacyl-CoA reductase (3-hydroxydocosanoyl-CoA) (r_2165), EC 1.1.1.330
   H+ + 3-oxodocosanoyl-CoA + NADPH => NADP(+) + 3-hydroxydocosanoyl-CoA  (erm)
   Genes: Q59V93
   Evidence: PMID 22345606
   MetaNetX MNXR103455

26. B-hydroxyacyl-CoA dehydratase (trans-docos-2-enoyl-CoA) (r_2172), EC 4.2.1.134
   3-hydroxydocosanoyl-CoA <=> H2O + trans-docos-2-enoyl-CoA  (erm)
   Genes: G1UB62
   Evidence: PMID 22345606

27. trans-2-enoyl-CoA reductase (n-C22:0CoA) (r_2179), EC 1.3.1.93
   H+ + NADPH + trans-docos-2-enoyl-CoA => docosanoyl-CoA + NADP(+)  (erm)
   Genes: A0A1D8PCD8
   Evidence: PMID 22345606

28. elongase II or III (3-oxotetracosanoyl-CoA) (r_2159), EC 2.3.1.199
   malonyl-CoA + H+ + docosanoyl-CoA => carbon dioxide + coenzyme A + 3-oxotetracosanoyl-CoA  (erm)
   Genes: A0A1D8PGU2
   Evidence: PMID 22345606

29. B-ketoacyl-CoA reductase (3-hydroxytetracosanoyl-CoA) (r_2166), EC 1.1.1.330
   H+ + 3-oxotetracosanoyl-CoA + NADPH => NADP(+) + 3-hydroxytetracosanoyl-CoA  (erm)
   Genes: Q59V93
   Evidence: PMID 22345606
   MetaNetX MNXR118005
   Note: MetaNetX ID curated (PR #220)

30. B-hydroxyacyl-CoA dehydratase (trans-tetracos-2-enoyl-CoA) (r_2173), EC 4.2.1.134
   3-hydroxytetracosanoyl-CoA => H2O + trans-tetracos-2-enoyl-CoA  (erm)
   Genes: G1UB62
   Evidence: PMID 22345606
   MetaNetX MNXR118009
   Note: MetaNetX ID curated (PR #220) | rxnDirection curated (PR #227)

31. trans-2-enoyl-CoA reductase (n-C24:0CoA) (r_2180), EC 1.3.1.93
   H+ + NADPH + trans-tetracos-2-enoyl-CoA => tetracosanoyl-CoA + NADP(+)  (erm)
   Genes: A0A1D8PCD8
   Evidence: PMID 22345606

32. stearoyl-CoA desaturase (n-C18:0CoA -> n-C18:1CoA), ER membrane (r_2183), EC 1.14.19.1
   H+ + stearoyl-CoA + oxygen + NADH => 2 H2O + NAD + oleoyl-CoA  (erm)
   Genes: A0A1D8PHT9
   Evidence: PMID 22345606

33. palmitoyl-CoA desaturase (n-C16:0CoA -> n-C16:1CoA), ER membrane (r_2182), EC 1.14.19.1
   H+ + palmitoyl-CoA + oxygen + NADH => 2 H2O + palmitoleoyl-CoA(4-) + NAD  (erm)
   Genes: A0A1D8PHT9
   Evidence: PMID 22345606

34. B-ketoacyl-CoA reductase ((S)-3-hydroxyhexacosanoyl-CoA) (r_2167), EC 1.1.1.330
   H+ + 3-oxohexacosanoyl-CoA + NADPH => NADP(+) + (S)-3-hydroxyhexacosanoyl-CoA  (erm)
   Genes: Q59V93
   Evidence: PMID 22345606

35. B-hydroxyacyl-CoA dehydratase (trans-hexacos-2-enoyl-CoA) (r_2174), EC 4.2.1.134
   (S)-3-hydroxyhexacosanoyl-CoA <=> H2O + trans-hexacos-2-enoyl-CoA  (erm)
   Genes: G1UB62
   Evidence: PMID 22345606

36. trans-2-enoyl-CoA reductase (n-C26:0CoA) (r_2181), EC 1.3.1.93
   H+ + NADPH + trans-hexacos-2-enoyl-CoA => NADP(+) + hexacosanoyl-CoA  (erm)
   Genes: A0A1D8PCD8
   Evidence: PMID 22345606
   MetaNetX MNXR118013

37. peroxisomal acyl-CoA thioesterase (4:0) (r_2232), EC 3.1.2.2
   H2O + butanoyl-CoA => coenzyme A + 5 H+ + butyrate  (compartment p)
   Genes: A0A1D8PHJ4
   Evidence: PMID 16490786
   Note: model.S(608,926) curated (PR #222)

38. peroxisomal acyl-CoA thioesterase (6:0) (r_2233), EC 3.1.2.2
   H2O + hexanoyl-CoA => coenzyme A + 5 H+ + hexanoate  (compartment p)
   Genes: A0A1D8PHJ4
   Evidence: PMID 16490786
   MetaNetX MNXR127520
   Note: model.S(608,927) curated (PR #222)

39. peroxisomal acyl-CoA thioesterase (16:1) (r_2234), EC 3.1.2.2
   H2O + palmitoleoyl-CoA(4-) => coenzyme A + H+ + palmitoleate  (compartment p)
   Genes: A0A1D8PHJ4
   Evidence: PMID 16490786
   MetaNetX MNXR116444

40. peroxisomal acyl-CoA thioesterase (18:1) (r_2235), EC 3.1.2.2
   H2O + oleoyl-CoA => coenzyme A + H+ + oleate  (compartment p)
   Genes: A0A1D8PHJ4
   Evidence: PMID 16490786
   KEGG R08176; MetaNetX MNXR111750

41. palmitoyl-CoA hydrolase (r_4583), EC 3.1.2.-, 3.1.2.2
   H2O + trans-2,cis-9-octadecadienoyl-CoA => coenzyme A + H+ + (9Z,12Z)-octadecadienoate  (cytosol)
   KEGG R08177; MetaNetX MNXR99136
   Note: metabolites observed in metabolomics data (PR #156)

Genes: A0A1D8PHJ4, A0A1D8PIW1, A0A1D8PGU2, Q59V93, G1UB62, A0A1D8PCD8, A0A1D8PHT9